Histidine metabolism in Streptococcus sobrinus
Subsystem of 1310.8 (emmamglass/Bacterial_Pathogens_GENRE_Database), a genome-scale metabolic model of Streptococcus sobrinus. It holds 12 reactions and 13 genes.
The model file names no subsystems; reactions are grouped by the subsystem or pathway that their identifiers have in BiGG, VMH, KEGG or MetaCyc, so a group may be only a fragment of its pathway.
Gene identifiers with a prefix, such as ssob:DK181_04430, appear to be sequence matches in KEGG and can belong to other species.

1. Phosphoribosyladenosine Triphosphate:Pyrophosphate Phosphoribosyltransferase (rxn19213_c), EC 2.4.2.17
   ATP + PRPP => Phosphoribosyl-ATP + PPi + H+  (cytosol)
   Genes: ssob:DK181_04430 or ssob:DK181_04435

2. Phosphoribosyl-Atp Pyrophosphatase (rxn19898_c), EC 3.6.1.31
   H2O + Phosphoribosyl-ATP => PPi + 2 H+ + Phosphoribosyl-AMP  (cytosol)
   Genes: ssob:DK181_04480

3. 1-(5-phospho-D-ribosyl)-AMP 1,6-hydrolase (rxn30697_c), EC 3.5.4.19
   Phosphoribosyl-AMP + H2O <=> phosphoribosylformiminoaicar-phosphate  (cytosol)
   Genes: ssob:DK181_04475

4. 1-(5-Phosphoribosyl)-5-[(5-Phosphoribosylamino)Methylideneamino]Imidazole-4-Carboxamide Ketol-Isomerase (rxn20608_c), EC 5.3.1.16
   phosphoribosylformiminoaicar-phosphate <=> phosphoribulosylformimino-AICAR-phosphate  (cytosol)
   Genes: ssob:DK181_04465

5. GLUTAMIDOTRANS-RXN (rxn19830_c), EC 2.4.2.-, 4.1.3.-, 4.3.2.10
   phosphoribulosylformimino-AICAR-phosphate + L-Glutamine => D-erythro-imidazol-glycerol-phosphate + L-Glutamate + H+ + AICAR  (cytosol)
   Genes: ssob:DK181_04470 or rsy:RSUY_05230 or ssob:DK181_04460

6. 5-Amino-2-oxopentanoate:2-oxoglutarate aminotransferase (rxn38148_c), EC 2.6.1.9
   imidazole acetol-phosphate + L-Glutamate <=> L-histidinol-phosphate + 2-Oxoglutarate  (cytosol)
   Genes: ssob:DK181_04425

7. HISTIDPHOS-RXN (rxn30698_c), EC 3.1.3.15
   H2O + L-histidinol-phosphate => Phosphate + L-Histidinol  (cytosol)
   Genes: ssob:DK181_03405

8. Histidinol dehydrogenase (rxn19896_c), EC 1.1.1.23
   L-Histidinol + NAD <=> NADH + H+ + L-Histidinal  (cytosol)
   Genes: ssob:DK181_04440

9. Histidinal dehydrogenase (rxn19892_c), EC 1.1.1.23
   L-Histidinal + H2O + NAD <=> NADH + 2 H+ + L-Histidine  (cytosol)
   Genes: ssob:DK181_04440

10. L-Histidine Carboxy-Lyase (Histamine-Forming) (rxn00866_c), EC 4.1.1.22, 4.1.1.28
   H+ + L-Histidine => Histamine + CO2  (cytosol)

11. D-erythro-1-(Imidazol-4-yl)glycerol 3-phosphate hydro-lyase (rxn30708_c), EC 4.2.1.19
   D-erythro-imidazol-glycerol-phosphate => H2O + imidazole acetol-phosphate  (cytosol)
   Genes: ssob:DK181_04455

12. Imidazole acetaldehyde:NAD+ oxidoreductase (rxn32516_c), EC 1.2.1.3
   Imidazole acetaldehyde + H2O + NAD <=> 4-Imidazoleacetate + NADH + 2 H+  (cytosol)
   Genes: sld:T261_0279

Genes: ssob:DK181_04470, rsy:RSUY_05230, ssob:DK181_04460, ssob:DK181_04430, ssob:DK181_04435, ssob:DK181_04425, ssob:DK181_04475, ssob:DK181_04480, ssob:DK181_04455, ssob:DK181_04465, sld:T261_0279, ssob:DK181_04440, ssob:DK181_03405